Metabolic pathways - Enterococcus devriesei (part 3 of 5)
KEGG pathway ede01100
Organism: Enterococcus devriesei (Prokaryotes > Bacteria > Bacilli > Enterococcus)
Genes are placed on KEGG's reference pathway by orthology. The organism may not use every step.
Only part of this genome's gene assignments is listed here.

Shikimate pathway, phosphoenolpyruvate + erythrose-4P => chorismate (module M00022, partly present)
1) Phosphoenolpyruvate + D-Erythrose 4-phosphate <=> 2-Dehydro-3-deoxy-D-arabino-heptonate 7-phosphate. Phosphoenolpyruvate + D-Erythrose 4-phosphate + H2O <=> 2-Dehydro-3-deoxy-D-arabino-heptonate 7-phosphate + Orthophosphate (R01826, EC 2.5.1.54). Catalysed by 3-deoxy-7-phosphoheptulonate synthase: aroF (AAEO79_06720).
2) 2-Dehydro-3-deoxy-D-arabino-heptonate 7-phosphate <=> 3-Dehydroquinate. 2-Dehydro-3-deoxy-D-arabino-heptonate 7-phosphate <=> 3-Dehydroquinate + Orthophosphate (R03083, EC 4.2.3.4). Catalysed by 3-dehydroquinate synthase: aroB (AAEO79_06725).
3) 3-Dehydroquinate <=> 3-Dehydroshikimate. 3-Dehydroquinate <=> 3-Dehydroshikimate + H2O (R03084, EC 4.2.1.10). Catalysed by 3-dehydroquinate dehydratase I: aroD (AAEO79_07805), aroD (AAEO79_13370).
4) 3-Dehydroshikimate <=> Shikimate. Reaction R02413.
5) Shikimate <=> Shikimate 3-phosphate. ATP + Shikimate <=> ADP + Shikimate 3-phosphate (R02412, EC 2.7.1.71). Catalysed by shikimate kinase: AAEO79_06745.
6) Shikimate 3-phosphate <=> 5-O-(1-Carboxyvinyl)-3-phosphoshikimate. Phosphoenolpyruvate + Shikimate 3-phosphate <=> Orthophosphate + 5-O-(1-Carboxyvinyl)-3-phosphoshikimate (R03460, EC 2.5.1.19). Catalysed by 3-phosphoshikimate 1-carboxyvinyltransferase: aroA (AAEO79_06740).
7) 5-O-(1-Carboxyvinyl)-3-phosphoshikimate <=> Chorismate. 5-O-(1-Carboxyvinyl)-3-phosphoshikimate <=> Chorismate + Orthophosphate (R01714, EC 4.2.3.5). Catalysed by chorismate synthase: aroC (AAEO79_06730).

De novo pyrimidine biosynthesis, glutamine (+ PRPP) => UMP (module M00051, partly present)
1) L-Glutamine <=> Carbamoyl phosphate. 2 ATP + L-Glutamine + HCO3- + H2O <=> 2 ADP + Orthophosphate + L-Glutamate + Carbamoyl phosphate (R00575, EC 6.3.5.5). Catalysed by carbamoyl-phosphate synthase large subunit: carB (AAEO79_06650); carbamoyl-phosphate synthase small subunit: AAEO79_06645.
2) Carbamoyl phosphate <=> N-Carbamoyl-L-aspartate. Carbamoyl phosphate + L-Aspartate <=> Orthophosphate + N-Carbamoyl-L-aspartate (R01397, EC 2.1.3.2). Catalysed by aspartate carbamoyltransferase catalytic subunit: AAEO79_06635.
3) N-Carbamoyl-L-aspartate <=> (S)-Dihydroorotate. (S)-Dihydroorotate + H2O <=> N-Carbamoyl-L-aspartate (R01993, EC 3.5.2.3). Catalysed by dihydroorotase: AAEO79_06640, AAEO79_10845.
4) (S)-Dihydroorotate <=> Orotate. (S)-Dihydroorotate + NAD+ <=> Orotate + H+ + NADH (R01869, EC 1.3.1.14). Catalysed by dihydroorotate dehydrogenase (NAD+) catalytic subunit: AAEO79_06660.
5) Orotate + 5-Phospho-alpha-D-ribose 1-diphosphate <=> Orotidine 5'-phosphate. Orotidine 5'-phosphate + Diphosphate <=> Orotate + 5-Phospho-alpha-D-ribose 1-diphosphate (R01870, EC 2.4.2.10). Catalysed by orotate phosphoribosyltransferase: pyrE (AAEO79_06670).
6) Orotidine 5'-phosphate <=> UMP. Orotidine 5'-phosphate <=> UMP + CO2 (R00965, EC 4.1.1.23). Catalysed by orotidine-5'-phosphate decarboxylase: pyrF (AAEO79_06665).

C5 isoprenoid biosynthesis, mevalonate pathway (module M00095, partly present)
1) Acetyl-CoA <=> Acetoacetyl-CoA. Reaction R00238.
2) Acetoacetyl-CoA + Acetyl-CoA <=> (S)-3-Hydroxy-3-methylglutaryl-CoA. (S)-3-Hydroxy-3-methylglutaryl-CoA + CoA <=> Acetyl-CoA + H2O + Acetoacetyl-CoA (R01978, EC 2.3.3.10). Catalysed by hydroxymethylglutaryl-CoA synthase: AAEO79_04110.
3) (S)-3-Hydroxy-3-methylglutaryl-CoA <=> (R)-Mevalonate. Reaction R02082.
4) (R)-Mevalonate <=> (R)-5-Phosphomevalonate. ATP + (R)-Mevalonate <=> ADP + (R)-5-Phosphomevalonate (R02245, EC 2.7.1.36). Catalysed by mevalonate kinase: mvk (AAEO79_01195).
5) (R)-5-Phosphomevalonate <=> (R)-5-Diphosphomevalonate. ATP + (R)-5-Phosphomevalonate <=> ADP + (R)-5-Diphosphomevalonate (R03245, EC 2.7.4.2). Catalysed by phosphomevalonate kinase: AAEO79_01185.
6) (R)-5-Diphosphomevalonate <=> Isopentenyl diphosphate. ATP + (R)-5-Diphosphomevalonate <=> ADP + Orthophosphate + Isopentenyl diphosphate + CO2 (R01121, EC 4.1.1.33). Catalysed by diphosphomevalonate decarboxylase: mvaD (AAEO79_01190).
7) Isopentenyl diphosphate <=> Dimethylallyl diphosphate (R01123, EC 5.3.3.2). Catalysed by isopentenyl-diphosphate Delta-isomerase: fni (AAEO79_01180).

GABA (gamma-Aminobutyrate) shunt (module M00027, partly present)
1) L-Glutamate <=> 4-Aminobutanoate. L-Glutamate <=> 4-Aminobutanoate + CO2 (R00261, EC 4.1.1.15). Catalysed by glutamate decarboxylase: AAEO79_01985, AAEO79_16430.
2) 4-Aminobutanoate <=> Succinate semialdehyde. Reaction R01648 or R10178.
3) Succinate semialdehyde <=> Succinate. Succinate semialdehyde + NAD+ + H2O <=> Succinate + NADH + H+ (R00713, EC 1.2.1.16). Catalysed by succinate-semialdehyde dehydrogenase / glutarate-semialdehyde dehydrogenase: AAEO79_11080. Alternatively: Succinate semialdehyde + NADP+ + H2O <=> Succinate + NADPH + H+ (R00714, EC 1.2.1.16, 1.2.1.79). Catalysed by succinate-semialdehyde dehydrogenase / glutarate-semialdehyde dehydrogenase: AAEO79_11080.

Isoleucine biosynthesis, pyruvate => 2-oxobutanoate (module M00535, partly present)
1) Pyruvate <=> (R)-2-Methylmalate. Reaction R07399.
2) (R)-2-Methylmalate <=> 2-Methylmaleate. (R)-2-Methylmalate <=> 2-Methylmaleate + H2O (R03896, EC 4.2.1.35). Catalysed by 3-isopropylmalate/(R)-2-methylmalate dehydratase large subunit: leuC; 3-isopropylmalate/(R)-2-methylmalate dehydratase small subunit: leuD.
3) 2-Methylmaleate <=> D-erythro-3-Methylmalate. 2-Methylmaleate + H2O <=> D-erythro-3-Methylmalate (R03898, EC 4.2.1.35). Catalysed by 3-isopropylmalate/(R)-2-methylmalate dehydratase large subunit: leuC; 3-isopropylmalate/(R)-2-methylmalate dehydratase small subunit: leuD.
4) D-erythro-3-Methylmalate <=> 2-Oxobutanoate. 2-Oxobutanoate + CO2 + NADH + H+ <=> D-erythro-3-Methylmalate + NAD+ (R00994, EC 1.1.1.85). Catalysed by 3-isopropylmalate dehydrogenase: leuB.

Cysteine biosynthesis, methionine => cysteine (module M00609, partly present)
1) L-Methionine <=> S-Adenosyl-L-methionine. Orthophosphate + Diphosphate + S-Adenosyl-L-methionine <=> ATP + L-Methionine + H2O (R00177, EC 2.5.1.6). Catalysed by S-adenosylmethionine synthetase: metK (AAEO79_11445).
2) S-Adenosyl-L-methionine <=> S-Adenosyl-L-homocysteine. Reaction R10404.
3) S-Adenosyl-L-homocysteine <=> S-Ribosyl-L-homocysteine. S-Adenosyl-L-homocysteine + H2O <=> S-Ribosyl-L-homocysteine + Adenine (R00194, EC 3.2.2.9). Catalysed by adenosylhomocysteine nucleosidase: AAEO79_11285.
4) S-Ribosyl-L-homocysteine <=> L-Homocysteine. S-Ribosyl-L-homocysteine <=> (S)-4,5-Dihydroxypentane-2,3-dione + L-Homocysteine (R01291, EC 4.4.1.21). Catalysed by S-ribosylhomocysteine lyase: AAEO79_12355, AAEO79_16010.
5) L-Homocysteine <=> L-Cystathionine. Reaction R10305.
6) L-Cystathionine <=> L-Cysteine. Reaction R01001.

Serine biosynthesis, glycerate-3P => serine (module M00020, partly present)
1) 3-Phospho-D-glycerate <=> 3-Phosphonooxypyruvate. 3-Phospho-D-glycerate + NAD+ <=> 3-Phosphonooxypyruvate + NADH + H+ (R01513, EC 1.1.1.95). Catalysed by D-3-phosphoglycerate dehydrogenase / 2-oxoglutarate reductase: AAEO79_00210, AAEO79_00235, AAEO79_15170.
2) 3-Phosphonooxypyruvate <=> O-Phospho-L-serine. O-Phospho-L-serine + 2-Oxoglutarate <=> 3-Phosphonooxypyruvate + L-Glutamate (R04173, EC 2.6.1.52). Catalysed by phosphoserine aminotransferase: serC (AAEO79_15165).
3) O-Phospho-L-serine <=> L-Serine. Reaction R00582.

Glycogen degradation, glycogen => glucose-6P (module M00855, partly present)
1) Starch <=> D-Glucose 1-phosphate. Starch + Orthophosphate <=> Amylose + D-Glucose 1-phosphate (R02111, EC 2.4.1.1). Catalysed by glycogen phosphorylase: AAEO79_05490; pullulanase: AAEO79_05495.
2) D-Glucose 1-phosphate <=> D-Glucose 6-phosphate (R08639, EC 5.4.2.2). Catalysed by phosphoglucomutase: AAEO79_03220.

Further reactions
Succinyl-CoA <=> Succinate semialdehyde. Succinyl-CoA + NADPH + H+ <=> Succinate semialdehyde + NADP+ + CoA (R09280, EC 1.2.1.76). Catalysed by succinate-semialdehyde dehydrogenase: AAEO79_15285.
Catechol <=> 2-Hydroxymuconate semialdehyde. Catechol + Oxygen <=> 2-Hydroxymuconate semialdehyde (R00816, EC 1.13.11.2). Catalysed by catechol 2,3-dioxygenase: AAEO79_09725.
2-Hydroxymuconate <=> gamma-Oxalocrotonate (R03966, EC 5.3.2.6). Catalysed by 4-oxalocrotonate tautomerase: AAEO79_01855, AAEO79_08465.
Acetaldehyde <=> Acetyl-CoA. Acetaldehyde + CoA + NAD+ <=> Acetyl-CoA + NADH + H+ (R00228, EC 1.2.1.10). Catalysed by acetaldehyde dehydrogenase / alcohol dehydrogenase: adhE (AAEO79_01155), adhE (AAEO79_01170).
4-Methylcatechol <=> 2-Hydroxy-5-methyl-cis,cis-muconic semialdehyde. 4-Methylcatechol + Oxygen <=> 2-Hydroxy-5-methyl-cis,cis-muconic semialdehyde (R05295, EC 1.13.11.2). Catalysed by catechol 2,3-dioxygenase: AAEO79_09725.
2-Hydroxy-5-methyl-cis,cis-muconate <=> 2-Oxo-5-methyl-cis-muconate (R05389, EC 5.3.2.6). Catalysed by 4-oxalocrotonate tautomerase: AAEO79_01855, AAEO79_08465.
2-Oxoglutarate <=> L-Glutamate. L-Glutamate + NADP+ + H2O <=> 2-Oxoglutarate + Ammonia + NADPH + H+ (R00248, EC 1.4.1.13, 1.4.1.4). Catalysed by glutamate dehydrogenase (NADP+): gdhA (AAEO79_07785); glutamate synthase (NADPH) large chain: gltB (AAEO79_09010); glutamate synthase (NADPH) small chain: gltA (AAEO79_06965), AAEO79_09005.
D-Erythrose 4-phosphate + Glycerone phosphate <=> Sedoheptulose 1,7-bisphosphate. Sedoheptulose 1,7-bisphosphate <=> Glycerone phosphate + D-Erythrose 4-phosphate (R01829, EC 4.1.2.13). Catalysed by fructose-bisphosphate aldolase, class II: AAEO79_01045, AAEO79_01685, AAEO79_04915, AAEO79_09275, AAEO79_13910, AAEO79_14490.
7,8-Dihydroneopterin 3'-triphosphate <=> 7,8-Dihydroneopterin. 7,8-Dihydroneopterin 3'-triphosphate + 3 H2O <=> 7,8-Dihydroneopterin + 3 Orthophosphate (R04620, EC 3.1.3.1). Catalysed by alkaline phosphatase: AAEO79_14690.
Dihydropteroate <=> Dihydrofolate. ATP + Dihydropteroate + L-Glutamate <=> ADP + Orthophosphate + Dihydrofolate (R02237, EC 6.3.2.12, 6.3.2.17). Catalysed by dihydrofolate synthase / folylpolyglutamate synthase: AAEO79_02730.
Dihydrofolate <=> Tetrahydrofolate. Tetrahydrofolate + NAD+ <=> Dihydrofolate + NADH + H+ (R00936, EC 1.5.1.3). Catalysed by dihydrofolate reductase: AAEO79_05320.
Dihydrofolate <=> Tetrahydrofolate. Tetrahydrofolate + NADP+ <=> Dihydrofolate + NADPH + H+ (R00939, EC 1.5.1.3). Catalysed by dihydrofolate reductase: AAEO79_05320.
5'-Methylthioadenosine <=> 5-Methylthio-D-ribose. 5'-Methylthioadenosine + H2O <=> Adenine + 5-Methylthio-D-ribose (R01401, EC 3.2.2.9). Catalysed by adenosylhomocysteine nucleosidase: AAEO79_11285.
5-Oxopentanoate <=> Glutarate. 5-Oxopentanoate + NAD+ + H2O <=> Glutarate + NADH + H+ (R02401, EC 1.2.1.20). Catalysed by succinate-semialdehyde dehydrogenase / glutarate-semialdehyde dehydrogenase: AAEO79_11080.
L-Lysine <=> D-Lysine (R00460, EC 5.1.1.10). Catalysed by amino-acid racemase: AAEO79_01760.
Hydroxypyruvate <=> D-Glycerate. D-Glycerate + NAD+ <=> Hydroxypyruvate + NADH + H+ (R01388, EC 1.1.1.29). Catalysed by glycerate dehydrogenase: AAEO79_03725.
D-Glycerate <=> 2-Phospho-D-glycerate. D-Glycerate + ATP <=> 2-Phospho-D-glycerate + ADP (R08572, EC 2.7.1.165). Catalysed by glycerate 2-kinase: AAEO79_16040.
L-Glutamate <=> L-Glutamyl-tRNA(Glu). tRNA(Glu) + L-Glutamate + ATP <=> L-Glutamyl-tRNA(Glu) + Diphosphate + AMP (R05578, EC 6.1.1.24). Catalysed by nondiscriminating glutamyl-tRNA synthetase: gltX (AAEO79_00450).
Coproporphyrinogen III <=> Protoporphyrinogen IX. Coproporphyrinogen III + 2 S-Adenosyl-L-methionine <=> Protoporphyrinogen IX + 2 CO2 + 2 L-Methionine + 2 5'-Deoxyadenosine (R06895, EC 1.3.98.3). Catalysed by oxygen-independent coproporphyrinogen III oxidase: hemW (AAEO79_05120).
Protoporphyrin <=> Heme. Protoporphyrin + Fe2+ <=> Heme + 2 H+ (R00310, EC 4.98.1.1). Catalysed by protoporphyrin/coproporphyrin ferrochelatase: hemH (AAEO79_06320).
2-Phosphoglycolate <=> Glycolate. 2-Phosphoglycolate + H2O <=> Glycolate + Orthophosphate (R01334, EC 3.1.3.18). Catalysed by phosphoglycolate phosphatase: AAEO79_02530.
Glycine <=> Ammonia. Glycine + Tetrahydrofolate + NAD+ <=> 5,10-Methylenetetrahydrofolate + Ammonia + CO2 + NADH + H+ (R01221, EC 1.4.1.27). Catalysed by dihydrolipoyl dehydrogenase: lpdA; glycine cleavage system H protein: AAEO79_09620.
Uridine <=> alpha-D-Ribose 1-phosphate. Uridine + Orthophosphate <=> Uracil + alpha-D-Ribose 1-phosphate (R01876, EC 2.4.2.2). Catalysed by pyrimidine-nucleoside phosphorylase: AAEO79_12035.
Guanosine <=> alpha-D-Ribose 1-phosphate. Guanosine + Orthophosphate <=> Guanine + alpha-D-Ribose 1-phosphate (R02147, EC 2.4.2.1). Catalysed by purine-nucleoside phosphorylase: AAEO79_11995; purine-nucleoside phosphorylase: deoD (AAEO79_11990).
5-Amino-6-(5'-phospho-D-ribitylamino)uracil <=> 5-Amino-6-(1-D-ribitylamino)uracil. 5-Amino-6-(5'-phospho-D-ribitylamino)uracil + H2O <=> 5-Amino-6-(1-D-ribitylamino)uracil + Orthophosphate (R07280, EC 3.1.3.104). Catalysed by 5-amino-6-(5-phospho-D-ribitylamino)uracil phosphatase: AAEO79_07730.
Riboflavin <=> FMN. ATP + Riboflavin <=> ADP + FMN (R00549, EC 2.7.1.26). Catalysed by riboflavin kinase / FMN adenylyltransferase: ribF (AAEO79_08185).
FMN <=> FAD. ATP + FMN <=> Diphosphate + FAD (R00161, EC 2.7.7.2). Catalysed by riboflavin kinase / FMN adenylyltransferase: ribF.
Adenylyl-[sulfur-carrier protein] <=> Thiocarboxy-[sulfur-carrier protein]. [Enzyme]-S-sulfanylcysteine + Adenylyl-[sulfur-carrier protein] + Reduced acceptor <=> AMP + Thiocarboxy-[sulfur-carrier protein] + [Enzyme]-cysteine + Acceptor (R07461, EC 2.8.1.4). Catalysed by tRNA uracil 4-sulfurtransferase: thiI (AAEO79_02715).
4-Amino-5-hydroxymethyl-2-methylpyrimidine diphosphate + 2-(2-Carboxy-4-methylthiazol-5-yl)ethyl phosphate <=> Thiamin monophosphate. 4-Amino-5-hydroxymethyl-2-methylpyrimidine diphosphate + 2-(2-Carboxy-4-methylthiazol-5-yl)ethyl phosphate <=> Thiamin monophosphate + Diphosphate + CO2 (R10712, EC 2.5.1.3). Catalysed by thiamine-phosphate pyrophosphorylase: thiE.
1,4-Dihydroxy-2-naphthoate + all-trans-Polyprenyl diphosphate <=> Demethylmenaquinol. all-trans-Polyprenyl diphosphate + 1,4-Dihydroxy-2-naphthoate <=> Demethylmenaquinol + Diphosphate + CO2 (R10757, EC 2.5.1.74). Catalysed by 1,4-dihydroxy-2-naphthoate polyprenyltransferase: AAEO79_01955, AAEO79_06310.
Xylitol <=> D-Xylulose. Xylitol + NAD+ <=> D-Xylulose + NADH + H+ (R01896, EC 1.1.1.14). Catalysed by L-iditol 2-dehydrogenase: AAEO79_00190, AAEO79_06000.
D-Xylulose <=> D-Xylulose 5-phosphate. ATP + D-Xylulose <=> ADP + D-Xylulose 5-phosphate (R01639, EC 2.7.1.17). Catalysed by xylulokinase: xylB (AAEO79_14515).
4-Methylbenzyl alcohol <=> p-Tolualdehyde. 4-Methylbenzyl alcohol + NAD+ <=> p-Tolualdehyde + NADH + H+ (R05282, EC 1.1.1.90). Catalysed by aryl-alcohol dehydrogenase: AAEO79_15300.
2-Methylbenzyl alcohol <=> 2-Methylbenzaldehyde. 2-Methylbenzyl alcohol + NAD+ <=> 2-Methylbenzaldehyde + NADH + H+ (R05348, EC 1.1.1.90). Catalysed by aryl-alcohol dehydrogenase: AAEO79_15300.
3-Methylbenzyl alcohol <=> 3-Methylbenzaldehyde. 3-Methylbenzyl alcohol + NAD+ <=> 3-Methylbenzaldehyde + NADH + H+ (R05347, EC 1.1.1.90). Catalysed by aryl-alcohol dehydrogenase: AAEO79_15300.
Coproporphyrin III <=> Fe-coproporphyrin III. Fe-coproporphyrin III + 2 H+ <=> Coproporphyrin III + Fe2+ (R11329, EC 4.99.1.9). Catalysed by protoporphyrin/coproporphyrin ferrochelatase: hemH.
Nicotinate D-ribonucleotide <=> Deamino-NAD+. ATP + Nicotinate D-ribonucleotide <=> Diphosphate + Deamino-NAD+ (R03005, EC 2.7.7.18). Catalysed by nicotinate-nucleotide adenylyltransferase: AAEO79_08515.
Deamino-NAD+ <=> NAD+. ATP + Deamino-NAD+ + Ammonia <=> AMP + Diphosphate + NAD+ (R00189, EC 6.3.1.5). Catalysed by NAD+ synthase: nadE (AAEO79_09785).
Oxaloacetate + Propanoyl-CoA <=> 2-Methylcitrate. 2-Methylcitrate + CoA <=> Propanoyl-CoA + Oxaloacetate + H2O (R00931, EC 2.3.3.5). Catalysed by 2-methylcitrate synthase: AAEO79_07860.
(Z)-But-2-ene-1,2,3-tricarboxylate <=> (2S,3R)-3-Hydroxybutane-1,2,3-tricarboxylate. (2S,3R)-3-Hydroxybutane-1,2,3-tricarboxylate <=> (Z)-But-2-ene-1,2,3-tricarboxylate + H2O (R04425, EC 4.2.1.99). Catalysed by aconitate hydratase A / 2-methylisocitrate dehydratase: acnA.
L-Leucine <=> 4-Methyl-2-oxopentanoate. L-Leucine + 2-Oxoglutarate <=> 4-Methyl-2-oxopentanoate + L-Glutamate (R01090, EC 2.6.1.42). Catalysed by branched-chain amino acid aminotransferase: AAEO79_06385.
D-Fructose 6-phosphate <=> D-Mannose 6-phosphate. D-Mannose 6-phosphate <=> D-Fructose 6-phosphate (R00772, EC 5.3.1.8). Catalysed by mannose-6-phosphate isomerase: manA (AAEO79_09710).
2-C-Methyl-D-erythritol 4-phosphate <=> 4-(Cytidine 5'-diphospho)-2-C-methyl-D-erythritol. 2-C-Methyl-D-erythritol 4-phosphate + CTP <=> 4-(Cytidine 5'-diphospho)-2-C-methyl-D-erythritol + Diphosphate (R05633, EC 2.7.7.60). Catalysed by 2-C-methyl-D-erythritol 4-phosphate cytidylyltransferase: AAEO79_08865.
4-(Cytidine 5'-diphospho)-2-C-methyl-D-erythritol <=> 2-Phospho-4-(cytidine 5'-diphospho)-2-C-methyl-D-erythritol. 4-(Cytidine 5'-diphospho)-2-C-methyl-D-erythritol + ATP <=> 2-Phospho-4-(cytidine 5'-diphospho)-2-C-methyl-D-erythritol + ADP (R05634, EC 2.7.1.148). Catalysed by 4-diphosphocytidyl-2-C-methyl-D-erythritol kinase: ispE (AAEO79_00565).
Indoleglycerol phosphate <=> Indole. Indoleglycerol phosphate <=> Indole + D-Glyceraldehyde 3-phosphate (R02340, EC 4.2.1.20). Catalysed by tryptophan synthase alpha chain: trpA; tryptophan synthase beta chain: trpB.
2-Dehydropantoate <=> (R)-Pantoate. (R)-Pantoate + NADP+ <=> 2-Dehydropantoate + NADPH + H+ (R02472, EC 1.1.1.169). Catalysed by 2-dehydropantoate 2-reductase: AAEO79_04005.
2-Oxo-3-hydroxy-4-phosphobutanoate <=> O-Phospho-4-hydroxy-L-threonine. O-Phospho-4-hydroxy-L-threonine + 2-Oxoglutarate <=> 2-Oxo-3-hydroxy-4-phosphobutanoate + L-Glutamate (R05085, EC 2.6.1.52). Catalysed by phosphoserine aminotransferase: serC.
D-Galactonate <=> 2-Dehydro-3-deoxy-D-galactonate. D-Galactonate <=> 2-Dehydro-3-deoxy-D-galactonate + H2O (R03033, EC 4.2.1.6). Catalysed by galactonate dehydratase: dgoD (AAEO79_15660).
Inosine <=> Hypoxanthine. Inosine + Orthophosphate <=> Hypoxanthine + alpha-D-Ribose 1-phosphate (R01863, EC 2.4.2.1). Catalysed by purine-nucleoside phosphorylase: AAEO79_11995; purine-nucleoside phosphorylase: deoD.
Thiamin monophosphate <=> Thiamine. Thiamin monophosphate + H2O <=> Thiamine + Orthophosphate (R02135, EC 3.1.3.1, 3.1.3.100). Catalysed by alkaline phosphatase: AAEO79_14690; ribosome biogenesis GTPase / thiamine phosphate phosphatase: rsgA (AAEO79_11710).
Thiamine <=> Thiamin diphosphate. ATP + Thiamine <=> AMP + Thiamin diphosphate (R00619, EC 2.7.6.2). Catalysed by thiamine pyrophosphokinase: AAEO79_11700.
L-Threonine <=> 2-Oxobutanoate. L-Threonine <=> 2-Oxobutanoate + Ammonia (R00996, EC 4.3.1.19). Catalysed by threonine dehydratase: tdcB (AAEO79_07190), ilvA (AAEO79_07550).
Ammonia <=> L-Glutamine. ATP + L-Glutamate + Ammonia <=> ADP + Orthophosphate + L-Glutamine (R00253, EC 6.3.1.2). Catalysed by glutamine synthetase: glnA (AAEO79_04580).
L-Arginine <=> L-Ornithine + Urea. L-Arginine + H2O <=> L-Ornithine + Urea (R00551, EC 3.5.3.1). Catalysed by arginase: AAEO79_15780.
L-Tyrosine <=> 3-(4-Hydroxyphenyl)pyruvate. L-Tyrosine + 2-Oxoglutarate <=> 3-(4-Hydroxyphenyl)pyruvate + L-Glutamate (R00734, EC 2.6.1.9). Catalysed by histidinol-phosphate aminotransferase: hisC.
L-Aspartate <=> beta-Alanine. L-Aspartate <=> beta-Alanine + CO2 (R00489, EC 4.1.1.15). Catalysed by glutamate decarboxylase: AAEO79_01985, AAEO79_16430.
Reduced FMN <=> FMN. Reduced FMN + NAD+ <=> FMN + NADH + H+ (R05705, EC 1.5.1.39). Catalysed by FMN reductase [NAD(P)H]: AAEO79_07090.
D-Galacturonate <=> D-Tagaturonate (R01983, EC 5.3.1.12). Catalysed by glucuronate isomerase: uxaC.
L-Serine <=> Pyruvate. L-Serine <=> Pyruvate + Ammonia (R00220, EC 4.3.1.17, 4.3.1.19). Catalysed by L-serine dehydratase: sdaAA (AAEO79_03950), sdaAB (AAEO79_03955); threonine dehydratase: tdcB, ilvA.
L-Glutamate + L-Cysteine <=> gamma-L-Glutamyl-L-cysteine. ATP + L-Glutamate + L-Cysteine <=> ADP + Orthophosphate + gamma-L-Glutamyl-L-cysteine (R00894, EC 6.3.2.2). Catalysed by glutamate---cysteine ligase / glutathione synthase: gshAB (AAEO79_00980).
Decaprenol phosphate + UDP-N-acetyl-D-glucosamine <=> GlcNAc-pyrophosphoryldecaprenol. UDP-N-acetyl-D-glucosamine + Decaprenol phosphate <=> UMP + GlcNAc-pyrophosphoryldecaprenol (R12075, EC 2.7.8.35). Catalysed by UDP-GlcNAc:undecaprenyl-phosphate/decaprenyl-phosphate GlcNAc-1-phosphate transferase: AAEO79_08955.
S-Adenosyl-L-methionine <=> S-Adenosyl-L-homocysteine. S-Adenosyl-L-methionine + DNA cytosine <=> S-Adenosyl-L-homocysteine + 5-Methylcytosine in DNA (R04858, EC 2.1.1.37). Catalysed by DNA (cytosine-5)-methyltransferase 1: dcm (AAEO79_05645).
1D-myo-Inositol 3-phosphate <=> myo-Inositol. 1D-myo-Inositol 3-phosphate + H2O <=> myo-Inositol + Orthophosphate (R01187, EC 3.1.3.25). Catalysed by myo-inositol-1(or 4)-monophosphatase: AAEO79_07050.
D-Ribulose 5-phosphate <=> D-Arabinose 5-phosphate. D-Arabinose 5-phosphate <=> D-Ribulose 5-phosphate (R01530, EC 5.3.1.13). Catalysed by arabinose-5-phosphate isomerase: AAEO79_14235.
Dihydrolipoylprotein <=> Lipoylprotein. Dihydrolipoylprotein + NAD+ <=> Lipoylprotein + NADH + H+ (R03815, EC 1.8.1.4). Catalysed by dihydrolipoyl dehydrogenase: lpdA.
1-Acyl-sn-glycerol 3-phosphate <=> Phosphatidate. Phosphatidate + CoA <=> 1-Acyl-sn-glycerol 3-phosphate + Acyl-CoA (R02241, EC 2.3.1.51). Catalysed by 1-acyl-sn-glycerol-3-phosphate acyltransferase: AAEO79_03765.
(S)-1-Pyrroline-5-carboxylate <=> L-Proline. L-Proline + NAD+ <=> (S)-1-Pyrroline-5-carboxylate + NADH + H+ (R01248, EC 1.5.1.2). Catalysed by pyrroline-5-carboxylate reductase: proC, AAEO79_14320.
Prephenate <=> Phenylpyruvate. Prephenate <=> Phenylpyruvate + H2O + CO2 (R01373, EC 4.2.1.51). Catalysed by prephenate dehydratase: pheA (AAEO79_06750).
Phenylpyruvate <=> L-Phenylalanine. L-Phenylalanine + 2-Oxoglutarate <=> Phenylpyruvate + L-Glutamate (R00694, EC 2.6.1.9). Catalysed by histidinol-phosphate aminotransferase: hisC.
Prephenate <=> 3-(4-Hydroxyphenyl)pyruvate. Prephenate + NAD+ <=> 3-(4-Hydroxyphenyl)pyruvate + CO2 + NADH + H+ (R01728, EC 1.3.1.12). Catalysed by prephenate dehydrogenase: AAEO79_06735.
alpha-D-Glucose 6-phosphate <=> D-Glucose 1-phosphate. D-Glucose 1-phosphate <=> alpha-D-Glucose 6-phosphate (R00959, EC 5.4.2.2). Catalysed by phosphoglucomutase: AAEO79_03220.
Benzyl alcohol <=> Benzaldehyde. Benzyl alcohol + NAD+ <=> Benzaldehyde + NADH + H+ (R01763, EC 1.1.1.90). Catalysed by aryl-alcohol dehydrogenase: AAEO79_15300.
Phosphatidate <=> CDP-diacylglycerol. CTP + Phosphatidate <=> Diphosphate + CDP-diacylglycerol (R01799, EC 2.7.7.41). Catalysed by phosphatidate cytidylyltransferase: AAEO79_08280.
L-Ornithine <=> D-Ornithine (R00672, EC 5.1.1.10). Catalysed by amino-acid racemase: AAEO79_01760.
Dihydrolipoylprotein <=> Enzyme N6-(dihydrolipoyl)lysine. Dihydrolipoylprotein + Lipoyl-carrier protein E2 <=> Glycine cleavage system H + Enzyme N6-(dihydrolipoyl)lysine (R12432, EC 2.3.1.204). Catalysed by lipoyl-[GcvH]:protein N-lipoyltransferase: AAEO79_04775.
L-Arogenate <=> L-Phenylalanine. L-Arogenate <=> L-Phenylalanine + H2O + CO2 (R00691, EC 4.2.1.51). Catalysed by prephenate dehydratase: pheA.
gamma-L-Glutamyl-L-cysteine <=> Glutathione. ATP + gamma-L-Glutamyl-L-cysteine + Glycine <=> ADP + Orthophosphate + Glutathione (R00497, EC 6.3.2.3). Catalysed by glutamate---cysteine ligase / glutathione synthase: gshAB.
D-Ribose 5-phosphate <=> 5-Phospho-alpha-D-ribose 1-diphosphate. ATP + D-Ribose 5-phosphate <=> AMP + 5-Phospho-alpha-D-ribose 1-diphosphate (R01049, EC 2.7.6.1). Catalysed by ribose-phosphate pyrophosphokinase: AAEO79_00595, AAEO79_03475.
2-Oxoadipate <=> Glutaryl-CoA. 2-Oxoadipate + CoA + NAD+ <=> Glutaryl-CoA + CO2 + NADH + H+ (R01933, EC 1.2.1.-). Catalysed by dihydrolipoyl dehydrogenase: lpdA.
Malonyl-[acyl-carrier protein] + Hexadecanoyl-[acp] <=> 3-Oxostearoyl-[acp]. Hexadecanoyl-[acp] + Malonyl-[acyl-carrier protein] <=> 3-Oxostearoyl-[acp] + Acyl-carrier protein + CO2 (R07762, EC 2.3.1.179). Catalysed by 3-oxoacyl-[acyl-carrier-protein] synthase II: fabF.
3-Oxostearoyl-[acp] <=> (3R)-3-Hydroxyoctadecanoyl-[acyl-carrier protein]. 3-Oxostearoyl-[acp] + NADPH + H+ <=> (3R)-3-Hydroxyoctadecanoyl-[acyl-carrier protein] + NADP+ (R07763, EC 1.1.1.100). Catalysed by 3-oxoacyl-[acyl-carrier protein] reductase: AAEO79_00525, AAEO79_03170, fabG.
(3R)-3-Hydroxyoctadecanoyl-[acyl-carrier protein] <=> (2E)-Octadecenoyl-[acp]. (3R)-3-Hydroxyoctadecanoyl-[acyl-carrier protein] <=> (2E)-Octadecenoyl-[acp] + H2O (R07764, EC 2.3.1.-, 4.2.1.-). Catalysed by 3-hydroxyacyl-[acyl-carrier-protein] dehydratase: fabZ.
(2E)-Octadecenoyl-[acp] <=> Octadecanoyl-[acyl-carrier protein]. (2E)-Octadecenoyl-[acp] + NADH + H+ <=> Octadecanoyl-[acyl-carrier protein] + NAD+ (R07765, EC 1.3.1.9). Catalysed by enoyl-[acyl-carrier protein] reductase I: fabI.
Octanoic acid <=> [Lipoyl-carrier protein E2]-N6-octanoyl-L-lysine. ATP + Octanoic acid + Lipoyl-carrier protein E2 <=> [Lipoyl-carrier protein E2]-N6-octanoyl-L-lysine + AMP + Diphosphate (R12429, EC 6.3.1.20). Catalysed by lipoate---protein ligase: AAEO79_10235.
CoA <=> Acyl-carrier protein. CoA + Apo-[acyl-carrier protein] <=> Adenosine 3',5'-bisphosphate + Acyl-carrier protein (R01625, EC 2.7.8.7). Catalysed by holo-[acyl-carrier protein] synthase: acpS (AAEO79_01055).
Propanoyl-CoA <=> Propanoyl phosphate. Propanoyl-CoA + Orthophosphate <=> Propanoyl phosphate + CoA (R00921, EC 2.3.1.8). Catalysed by phosphate acetyltransferase: pta.
L-Glutamate <=> L-Glutamine. L-Glutamine + H2O <=> L-Glutamate + Ammonia (R00256, EC 3.5.1.2, 6.3.5.5). Catalysed by carbamoyl-phosphate synthase large subunit: carB; carbamoyl-phosphate synthase small subunit: AAEO79_06645; phosphoribosylformylglycinamidine synthase subunit PurQ / glutaminase: purQ.
L-Glutamate <=> D-Glutamate (R00260, EC 5.1.1.3). Catalysed by glutamate racemase: racE (AAEO79_06355).
2-Oxoglutarate <=> L-Glutamate. 2 L-Glutamate + NADP+ <=> L-Glutamine + 2-Oxoglutarate + NADPH + H+ (R00114, EC 1.4.1.13). Catalysed by glutamate synthase (NADPH) large chain: gltB; glutamate synthase (NADPH) small chain: gltA, AAEO79_09005.
(4R)-4-Hydroxy-2-oxoglutarate <=> L-erythro-4-Hydroxyglutamate. D-Aspartate + (4R)-4-Hydroxy-2-oxoglutarate <=> Oxaloacetate + L-erythro-4-Hydroxyglutamate (R05053, EC 2.6.1.21). Catalysed by D-alanine transaminase: dat (AAEO79_03635).
Pyridoxine <=> Pyridoxine phosphate. ATP + Pyridoxine <=> ADP + Pyridoxine phosphate (R01909, EC 2.7.1.35). Catalysed by pyridoxine kinase: AAEO79_06785, thiD (AAEO79_15905).
Glycine <=> L-2-Amino-3-oxobutanoic acid. Acetyl-CoA + Glycine <=> CoA + L-2-Amino-3-oxobutanoic acid (R00371, EC 2.3.1.29). Catalysed by glycine C-acetyltransferase: AAEO79_01305.
Glycine <=> L-Threonine. L-Threonine <=> Glycine + Acetaldehyde (R00751, EC 4.1.2.48). Catalysed by threonine aldolase: AAEO79_10655.
Ammonia <=> Carbamoyl phosphate. ATP + Ammonia + HCO3- <=> ADP + Carbamoyl phosphate + H2O (R00150, EC 2.7.2.2). Catalysed by carbamate kinase: arcC (AAEO79_16140).
L-Aspartate <=> D-Aspartate (R00491, EC 5.1.1.13). Catalysed by aspartate racemase: AAEO79_07505.
Acetaldehyde <=> Phosphonoacetaldehyde. Phosphonoacetaldehyde + H2O <=> Acetaldehyde + Orthophosphate (R00747, EC 3.11.1.1). Catalysed by phosphonoacetaldehyde hydrolase: phnX (AAEO79_12605).
Pyruvate <=> Acetyl phosphate. Pyruvate + Orthophosphate + Oxygen <=> Acetyl phosphate + Hydrogen peroxide + CO2 (R00207, EC 1.2.3.3). Catalysed by pyruvate oxidase: spxB (AAEO79_00100).
Acetyl phosphate <=> Acetate. Acetyl phosphate + H2O <=> Acetate + Orthophosphate (R00317, EC 3.6.1.7). Catalysed by acylphosphatase: AAEO79_03415.
Pyruvate <=> Acetyl-CoA. Acetyl-CoA + Formate <=> CoA + Pyruvate (R00212, EC 2.3.1.54). Catalysed by formate C-acetyltransferase: pflB (AAEO79_02005), pflB (AAEO79_05440), pflB (AAEO79_09415).
Pyruvate <=> (S)-Lactate. (S)-Lactate + NAD+ <=> Pyruvate + NADH + H+ (R00703, EC 1.1.1.27). Catalysed by L-lactate dehydrogenase: AAEO79_04100, AAEO79_09420, AAEO79_11665.
Pyruvate <=> L-Cysteine. L-Cysteine + H2O <=> Hydrogen sulfide + Pyruvate + Ammonia (R00782, EC 4.4.1.13). Catalysed by cysteine-S-conjugate beta-lyase: AAEO79_10730, AAEO79_15185; cysteine-S-conjugate beta-lyase: AAEO79_01590, AAEO79_02460, AAEO79_16390.
L-Cystine <=> Thiocysteine. L-Cystine + H2O <=> Pyruvate + Ammonia + Thiocysteine (R02408, EC 4.4.1.13). Catalysed by cysteine-S-conjugate beta-lyase: AAEO79_10730, AAEO79_15185; cysteine-S-conjugate beta-lyase: AAEO79_01590, AAEO79_02460, AAEO79_16390.
Pyruvate <=> D-Alanine. D-Alanine + 2-Oxoglutarate <=> Pyruvate + D-Glutamate (R01148, EC 2.6.1.21). Catalysed by D-alanine transaminase: dat.
D-Alanine <=> D-Alanyl-D-alanine. ATP + 2 D-Alanine <=> ADP + Orthophosphate + D-Alanyl-D-alanine (R01150, EC 6.3.2.4). Catalysed by D-alanine-D-alanine ligase: AAEO79_01010.
D-Alanine <=> O-D-Alanyl-poly(ribitol phosphate). ATP + D-Alanine + Poly(ribitol phosphate) <=> AMP + Diphosphate + O-D-Alanyl-poly(ribitol phosphate) (R02718, EC 6.1.1.13). Catalysed by D-alanine--poly(phosphoribitol) ligase subunit 1: dltA (AAEO79_10300); D-alanine--poly(phosphoribitol) ligase subunit 2: dltC (AAEO79_10290).
Pyruvate <=> D-Alanine. D-Amino acid + Pyruvate <=> 2-Oxo acid + D-Alanine (R01344, EC 2.6.1.21). Catalysed by D-alanine transaminase: dat.
L-Cysteine <=> D-Cysteine (R00903, EC 5.1.1.10). Catalysed by amino-acid racemase: AAEO79_01760.
3-Sulfino-L-alanine <=> Sulfur dioxide. 3-Sulfino-L-alanine <=> L-Alanine + Sulfur dioxide (R00863, EC 4.1.1.12). Catalysed by aspartate 4-decarboxylase: AAEO79_03710, aspD (AAEO79_15900).
